Pathway: RNA polymerase - Mycobacterium tuberculosis KZN 4207
KEGG pathway mtk03020
Organism: Mycobacterium tuberculosis KZN 4207 (Prokaryotes > Bacteria > Actinomycetota > Mycobacterium)
Genes are placed on KEGG's reference pathway by orthology. The organism may not use every step.
Class: Genetic Information Processing > Transcription

[Genes]
- TBSG_00683: DNA-directed RNA polymerase subunit beta rpoB [K03043; EC 2.7.7.6]
- TBSG_00684: DNA-directed RNA polymerase subunit beta rpoC [K03046; EC 2.7.7.6]
- TBSG_03527: DNA-directed RNA polymerase subunit alpha rpoA [K03040; EC 2.7.7.6]
- TBSG_02603: DNA-directed RNA polymerase subunit omega rpoZ [K03060; EC 2.7.7.6]
